One subsystem of SRR9206247.asm1 (Gibbons-Lab/2021_microbiome_course_data), a genome-scale metabolic model of an organism or community that the file does not name: 8 reactions and 10 genes.
The model file names no subsystems; reactions are grouped by the subsystem or pathway that their identifiers have in BiGG, VMH, KEGG or MetaCyc, so a group may be only a fragment of its pathway.

1. A6PAG
   ATP + D-Galactose → ADP + D-Galactose 6-phosphate + H+  (cytosol)
   Genes: k141_157_53

2. A6PAG2
   ATP + Beta D-Galactose → ADP + D-Galactose 6-phosphate + H+  (cytosol)
   Genes: k141_157_53

3. CD6P
   CTP + D-Fructose 6-phosphate → CDP + D-Fructose 1,6-bisphosphate + H+  (cytosol)
   Genes: k141_97_1

4. D Fructose 1 phosphate D glyceraldehyde 3 phosphate lyase, EC 4.1.2.13
   D-Fructose 1-phosphate ⇌ Dihydroxyacetone phosphate + D-Glyceraldehyde  (cytosol)
   Genes: k141_178_11

5. ID6P
   D-Fructose 6-phosphate + ITP → D-Fructose 1,6-bisphosphate + H+ + IDP  (cytosol)
   Genes: k141_97_1

6. Mannose 1 phosphate guanylyltransferase, EC 2.7.7.13
   GTP + H+ + D-Mannose 1-phosphate → GDP-D-mannose + Diphosphate  (cytosol)
   Genes: k141_159_55 or k141_160_67 or k141_40_85 or k141_96_20

7. D sorbitol dehydrogenase  D fructose producing, EC 1.1.1.14, 1.1.1.15
   NAD+ + D-Sorbitol → D-Fructose + H+ + NADH  (cytosol)
   Genes: k141_105_71 or k141_112_20 or k141_154_179

8. UTP:D-fructose-6-phosphate 1-phosphotransferase EC:2.7.1.11
   D-Fructose 6-phosphate + UTP → D-Fructose 1,6-bisphosphate + H+ + UDP  (cytosol)
   Genes: k141_97_1

Genes: k141_157_53, k141_97_1, k141_178_11, k141_159_55, k141_160_67, k141_40_85, k141_96_20, k141_105_71, k141_112_20, k141_154_179

Subsystem: Fructose and mannose metabolism